Transport, lysosomal in an organism or community that the file does not name
Subsystem of Model Exported from COBRA Toolbox (Rimmi-K/chkn26), a genome-scale metabolic model of an organism or community that the file does not name. It holds 13 reactions and 5 genes.

- Calcium [unknownCompartment4] <=> Calcium [cytosol]. two pore calcium channel protein 1, encoded by 417033 or 423141.
- H+ [cytosol] + Chloride [unknownCompartment4] <=> H+ [unknownCompartment4] + Chloride [cytosol]. H(+)/Cl(-) exchange transporter, no gene assigned.
- H+ [cytosol] + L-cystine [cytosol] <=> L-cystine [unknownCompartment4] + L-glutamate(1-) [unknownCompartment4]. CYSIGLUt, encoded by 417606.
- L-argininium(1+) [cytosol] <=> L-Arginine [unknownCompartment4]. ARGtly, encoded by 419472 or 425021.
- L-histidine [cytosol] <=> L-Histidine [unknownCompartment4]. HISTly, encoded by 419472 or 425021.
- octadecenoate (n-C18:1) [unknownCompartment4] => octadecenoate (n-C18:1) [unknownCompartment8]. Vesicular transport, no gene assigned.
- L-lysinium(1+) [cytosol] <=> L-lysinium(1+) [unknownCompartment4]. LYStly, encoded by 419472 or 425021.
- Heparan sulfate proteoglycan [unknownCompartment2] => Heparan sulfate proteoglycan [unknownCompartment4]. Heparan sulfate transport, extracellular to lysosome, no gene assigned.
- CoA [cytosol] <=> CoA [unknownCompartment4]. CoA transport in lysosome via diffusion, no gene assigned.
- Hydrogen peroxide [cytosol] <=> Hydrogen peroxide [unknownCompartment4]. Hydrogen peroxide lysosomal transport via diffusion, no gene assigned.
- H2O [cytosol] <=> H2O [unknownCompartment4]. H2O transport, lysosomal, no gene assigned.
- sulfate [unknownCompartment4] <=> sulfate [cytosol]. Sulfate transport (lysosome), no gene assigned.
- Hexadecenoate (n-C16:1) [cytosol] => Hexadecenoate (n-C16:1) [unknownCompartment4]. Vesicular transport, no gene assigned.